One subsystem of genome6 (anttonalberdi/metadeep), a genome-scale metabolic model of an organism or community that the file does not name: 7 reactions and 8 genes.
The model file names no subsystems; reactions are grouped by the subsystem or pathway that their identifiers have in BiGG, VMH, KEGG or MetaCyc, so a group may be only a fragment of its pathway.

- (S)-malate <-> fumarate + H2O in the cytosol. fumarase C, encoded by (NODE_20_length_141765_cov_40.212808_37) or (NODE_20_length_141765_cov_40.212808_36) or (NODE_12_length_154664_cov_30.010459_5) or (NODE_12_length_154664_cov_30.010459_6).
- (S)-malate + NAD+ <-> oxaloacetate + NADH + H+ in the cytosol. (S)-malate:NAD+ oxidoreductase, no gene assigned.
- acetyl-CoA + H2O + oxaloacetate -> citrate + coenzyme A + H+ in the cytosol. citrate synthase, encoded by (NODE_153_length_79211_cov_28.097251_43) or (NODE_1022_length_22980_cov_31.200262_11).
- citrate <-> cis-aconitate + H2O in the cytosol. citrate hydro-lyase, no gene assigned.
- cis-aconitate + H2O <-> D-threo-isocitrate in the cytosol. cis-aconitate hydratase, no gene assigned.
- D-threo-isocitrate + NADP+ <-> 2-oxoglutarate + CO2 + NADPH in the cytosol. isocitrate dehydrogenase, encoded by NODE_12_length_154664_cov_30.010459_14.
- formate + acetyl-CoA <-> pyruvate + coenzyme A in the cytosol. pyruvate formate-lyase, encoded by NODE_142_length_81767_cov_28.870986_82.

Subsystem: mixed acid fermentation